A KEGG organism pathway
Organism: Helicobacter pylori J99 (Prokaryotes > Bacteria > Campylobacterota > Helicobacter)
Genes are placed on KEGG's reference pathway by orthology. The organism may not use every step.

Reaction sequence 1:
1) L-Glutamate => L-Glutamyl-tRNA(Glu). tRNA(Glu) + L-Glutamate + ATP <=> L-Glutamyl-tRNA(Glu) + Diphosphate + AMP (R05578, EC 6.1.1.17). Catalysed by glutamyl-tRNA synthetase: gltX_1 (jhp_0428), gltX_2 (jhp_0588).
2) L-Glutamyl-tRNA(Glu) => (S)-4-Amino-5-oxopentanoate. L-Glutamyl-tRNA(Glu) + NADPH + H+ <=> (S)-4-Amino-5-oxopentanoate + tRNA(Glu) + NADP+ (R04109, EC 1.2.1.70). Catalysed by glutamyl-tRNA reductase: hemA (jhp_0224).
3) (S)-4-Amino-5-oxopentanoate => 5-Aminolevulinate. 5-Aminolevulinate <=> (S)-4-Amino-5-oxopentanoate (R02272, EC 5.4.3.8). Catalysed by glutamate-1-semialdehyde 2,1-aminomutase: hemL (jhp_0291).
4) 5-Aminolevulinate => Porphobilinogen. 2 5-Aminolevulinate <=> Porphobilinogen + 2 H2O (R00036, EC 4.2.1.24). Catalysed by porphobilinogen synthase: hemB (jhp_0150).
5) Porphobilinogen => Hydroxymethylbilane. 4 Porphobilinogen + H2O <=> Hydroxymethylbilane + 4 Ammonia (R00084, EC 2.5.1.61). Catalysed by hydroxymethylbilane synthase: hemC (jhp_0222).
6) Hydroxymethylbilane => Uroporphyrinogen III. Hydroxymethylbilane <=> Uroporphyrinogen III + H2O (R03165, EC 4.2.1.75). Catalysed by uroporphyrinogen-III synthase: hemD (jhp_1145).
7) Uroporphyrinogen III => Coproporphyrinogen III. Uroporphyrinogen III <=> Coproporphyrinogen III + 4 CO2 (R03197, EC 4.1.1.37). Catalysed by uroporphyrinogen decarboxylase: hemE (jhp_0551).
8) Coproporphyrinogen III => Protoporphyrinogen IX. Coproporphyrinogen III + 2 S-Adenosyl-L-methionine <=> Protoporphyrinogen IX + 2 CO2 + 2 L-Methionine + 2 5'-Deoxyadenosine (R06895, EC 1.3.98.3). Catalysed by oxygen-independent coproporphyrinogen III oxidase: hemN_1 (jhp_0610).
9) Protoporphyrinogen IX => Protoporphyrin. Protoporphyrinogen IX + 3 Acceptor <=> Protoporphyrin + 3 Reduced acceptor (R12605, EC 1.3.99.-). Catalysed by protoporphyrinogen IX oxidase: jhp_1377.
10) Protoporphyrin => Heme. Protoporphyrin + Fe2+ <=> Heme + 2 H+ (R00310, EC 4.98.1.1). Catalysed by protoporphyrin/coproporphyrin ferrochelatase: hemH (jhp_1005).

Further reactions:
- Coproporphyrin III => Fe-coproporphyrin III. Fe-coproporphyrin III + 2 H+ <=> Coproporphyrin III + Fe2+ (R11329, EC 4.99.1.9). Catalysed by protoporphyrin/coproporphyrin ferrochelatase: hemH.
- Uroporphyrinogen I => Coproporphyrinogen I. Uroporphyrinogen I <=> Coproporphyrinogen I + 4 CO2 (R04972, EC 4.1.1.37). Catalysed by uroporphyrinogen decarboxylase: hemE.
- Heme => Biliverdin-IX-delta + Fe2+. Heme + 3 Reduced acceptor + 3 Oxygen <=> Biliverdin-IX-delta + CO + Fe2+ + 3 Acceptor + 3 H2O (R11816, EC 1.14.99.58). Catalysed by heme oxygenase (biliverdin-IX-beta and delta-forming): jhp_0301.
- Heme => Biliverdin-IX-beta + Fe2+. Heme + 3 Reduced acceptor + 3 Oxygen <=> Biliverdin-IX-beta + CO + Fe2+ + 3 Acceptor + 3 H2O (R11817, EC 1.14.99.58). Catalysed by heme oxygenase (biliverdin-IX-beta and delta-forming): jhp_0301.

Name of this pathway: Porphyrin metabolism - Helicobacter pylori J99
KEGG pathway hpj00860
Class: Metabolism > Metabolism of cofactors and vitamins

Modules complete in this genome:
- Heme biosynthesis, plants and bacteria, glutamate => heme (M00121)
